Galactose metabolism in Lacticaseibacillus casei M36
Subsystem of Lactobacillus casei M36 (Tjmoutinho/Lactobacillus), a genome-scale metabolic model of Lacticaseibacillus casei M36. It holds 14 reactions and 23 genes.
The model file names no subsystems; reactions are grouped by the subsystem or pathway that their identifiers have in BiGG, VMH, KEGG or MetaCyc, so a group may be only a fragment of its pathway.

1. UDPglucose 4-epimerase (rxn00214_c), EC 5.1.3.2
   UDP-glucose <-> UDP-galactose  (cytosol)
   Genes: 1051657_._3_._peg_._2247 or 1051657_._3_._peg_._869

2. UTP:alpha-D-galactose-1-phosphate uridylyltransferase (rxn00355_c), EC 2.7.7.10
   UTP + D-Galactose 1-phosphate <-> PPi + UDP-galactose  (cytosol)
   Genes: 1051657_._3_._peg_._870

3. D-Galactose 6-phosphate ketol-isomerase (rxn02318_c), EC 5.3.1.26
   6-Phospho-D-galactose <-> D-Tagatose 6-phosphate  (cytosol)
   Genes: 1051657_._3_._peg_._883 or 1051657_._3_._peg_._882

4. UTP:D-Tagatose 6-phosphate 1-phosphotransferase (rxn02316_c), EC 2.7.1.11
   UTP + D-Tagatose 6-phosphate <-> UDP + H+ + D-Tagatose 1,6-biphosphate  (cytosol)
   Genes: 1051657_._3_._peg_._1473

5. CTP:D-Tagatose 6-phosphate 1-phosphotransferase (rxn02315_c), EC 2.7.1.11
   CTP + D-Tagatose 6-phosphate <-> H+ + CDP + D-Tagatose 1,6-biphosphate  (cytosol)
   Genes: 1051657_._3_._peg_._1473

6. ATP:D-tagatose-6-phosphate 1-phosphotransferase (rxn02314_c), EC 2.7.1.11, 2.7.1.144, 2.7.1.56
   ATP + D-Tagatose 6-phosphate <-> ADP + H+ + D-Tagatose 1,6-biphosphate  (cytosol)
   Genes: ((1051657_._3_._peg_._2863 or 1051657_._3_._peg_._880) and 1051657_._3_._peg_._1634) or 1051657_._3_._peg_._1648 or 1051657_._3_._peg_._1473 or 1051657_._3_._peg_._868

7. ITP:D-Tagatose 6-phosphate 1-phosphotransferase (rxn02317_c), EC 2.7.1.11
   ITP + D-Tagatose 6-phosphate <-> H+ + IDP + D-Tagatose 1,6-biphosphate  (cytosol)
   Genes: 1051657_._3_._peg_._1473

8. D-tagatose 1,6-bisphosphate D-glyceraldehyde-3-phosphate-lyase (glycerone-phosphate-forming) (rxn00787_c), EC 4.1.2.40
   D-Tagatose 1,6-biphosphate <-> Glycerone-phosphate + Glyceraldehyde3-phosphate  (cytosol)
   Genes: 1051657_._3_._peg_._2793 or 1051657_._3_._peg_._881

9. a-galactosidase (stachyose) (rxn02596_c), EC 3.2.1.22
   H2O + Stachyose -> Galactose + Melitose  (cytosol)
   Genes: 1051657_._3_._peg_._1217 or 1051657_._3_._peg_._2326

10. melibiose galactohydrolase (rxn00817_c), EC 3.2.1.22
   H2O + Melibiose <-> D-Glucose + Galactose  (cytosol)
   Genes: 1051657_._3_._peg_._1217 or 1051657_._3_._peg_._2326

11. ATP:D-galactose 1-phosphotransferase (rxn00808_c), EC 2.7.1.6
   ATP + Galactose <-> ADP + H+ + D-Galactose 1-phosphate  (cytosol)
   Genes: 1051657_._3_._peg_._868

12. Raffinose galactohydrolase (rxn00818_c), EC 3.2.1.22
   H2O + Melitose -> Sucrose + Galactose  (cytosol)
   Genes: 1051657_._3_._peg_._1217 or 1051657_._3_._peg_._2326

13. sucrose glucohydrolase (rxn00575_c), EC 3.2.1.10, 3.2.1.20, 3.2.1.48
   H2O + Sucrose -> D-Glucose + D-Fructose  (cytosol)
   Genes: (1051657_._3_._peg_._1155 or 1051657_._3_._peg_._2890 or 1051657_._3_._peg_._612) or 1051657_._3_._peg_._2878 or (1051657_._3_._peg_._2127 or 1051657_._3_._peg_._2129 or 1051657_._3_._peg_._2868 or 1051657_._3_._peg_._3000)

14. rxn03838 (rxn03838_c), EC 3.2.1.22
   H2O + Manninotriose -> Galactose + Melibiose  (cytosol)
   Genes: 1051657_._3_._peg_._1217 or 1051657_._3_._peg_._2326